One subsystem of Path2Models BMID000000142344, a genome-scale metabolic model of Solibacillus silvestris (strain StLB046): 8 reactions and 9 genes.
The model assigns no subsystems; reactions are grouped by the KEGG pathway of their KEGG reaction, so a group may be only a fragment of its pathway. Arrows are two-way because the pipeline did not curate directions.

- H(+) + 3-maleylpyruvate <-> dioxygen + 2,5-dihydroxybenzoate in the intracellular. Gentisate:oxygen 1,2-oxidoreductase (decyclizing) (EC 1.13.11.4), encoded by SSIL_3716.
- H2O + (3,4-dihydroxyphenyl)acetate + NAD(+) <-> H(+) + NADH(2-) + dioxygen + 4-hydroxyphenylacetate in the intracellular. 4-hydroxyphenylacetate,NADH:oxygen oxidoreductase (3-hydroxylating) (EC 1.14.14.9), encoded by SSIL_0564.
- 3,4-dihydroxyphenylethyleneglycol + NAD(+) <-> H(+) + NADH(2-) + 3,4-dihydroxymandelaldehyde in the intracellular. 3,4-dihydroxyphenylethyleneglycol:NAD+ oxidoreductase (EC 1.1.1.1), encoded by SSIL_0160 or SSIL_0546 or SSIL_2269 or SSIL_2808.
- H2O + (3,4-dihydroxyphenyl)acetate + NAD(+) <-> H(+) + NADH(2-) + 3-hydroxyphenylacetate + dioxygen in the intracellular. 3-Hydroxyphenylacetate,NADH:oxygen oxidoreductase (3-hydroxylating) (EC 1.14.14.9), encoded by SSIL_0564.
- H(+) + NADH(2-) + (4-hydroxyphenyl)acetaldehyde <-> 2-(4-hydroxyphenyl)ethanol + NAD(+) in the intracellular. 4-Hydroxyphenylethanol:NAD+ oxidoreductase (EC 1.1.1.1, 1.1.1.90), encoded by SSIL_1343.
- H(+) + H2O + dioxygen + L-tyrosine zwitterion <-> H(+) + NH4(+) + 3-(4-hydroxyphenyl)pyruvate + hydrogen peroxide in the intracellular. L-Tyrosine:oxygen oxidoreductase (deaminating) (EC 1.4.3.2), encoded by SSIL_2687 or SSIL_2711.
- 2-oxoglutarate + L-tyrosine zwitterion <-> 3-(4-hydroxyphenyl)pyruvate + L-glutamate in the intracellular. L-tyrosine:2-oxoglutarate aminotransferase (EC 2.6.1.1, 2.6.1.5, 2.6.1.57, 2.6.1.9), encoded by SSIL_2687 or SSIL_2711.
- pyruvate + L-tyrosine zwitterion <-> 3-(4-hydroxyphenyl)pyruvate + L-alanine zwitterion in the intracellular. L-tyrosine:pyruvate aminotransferase (EC 2.6.1.58), encoded by SSIL_2687 or SSIL_2711.

Genes: SSIL_0160, SSIL_0546, SSIL_2269, SSIL_2808, SSIL_3716, SSIL_0564, SSIL_2687, SSIL_2711, SSIL_1343

Subsystem: Tyrosine metabolism